One subsystem of 1262695.0 (lanl/friendlyNets), a genome-scale metabolic model of Alistipes sp. CAG:435: 3 reactions.
The model file names no subsystems; reactions are grouped by the subsystem or pathway that their identifiers have in BiGG, VMH, KEGG or MetaCyc, so a group may be only a fragment of its pathway.

1. RXN-8629, EC 1.8.1.4
   DIHYDROLIPOYL-GCVH + NAD -> PROTEIN-LIPOYLLYSINE + NADH + H+  (cytosol)

2. glycine:H-protein-lipoyllysine oxidoreductase (decarboxylating, acceptor-amino-methylating), EC 1.4.4.2
   Glycine + H+ + PROTEIN-LIPOYLLYSINE -> CO2 + AMINOMETHYLDIHYDROLIPOYL-GCVH  (cytosol)

3. [protein]-8-S-aminomethyldihydrolipoyllysine:tetrahydrofolate aminomethyltransferase (ammonia-forming), EC 2.1.2.10
   AMINOMETHYLDIHYDROLIPOYL-GCVH + Tetrahydrofolate -> NH3 + 5-10-Methylenetetrahydrofolate + DIHYDROLIPOYL-GCVH  (cytosol)

Subsystem: glycine biosynthesis II